Lipopolysaccharide Biosynthesis / Recycling in Azotobacter vinelandii CA6
Subsystem of Azotobacter vinelandii CA6 (jmcamza/biotech-strains-gems), a genome-scale metabolic model of Azotobacter vinelandii CA6. It holds 40 reactions and 25 genes.
The model file names no subsystems; reactions are grouped by the subsystem or pathway that their identifiers have in BiGG, VMH, KEGG or MetaCyc, so a group may be only a fragment of its pathway.

- D-Arabinose 5-phosphate + H2O + Phosphoenolpyruvate → 3-Deoxy-D-manno-octulosonate 8-phosphate + Phosphate in the cytosol. 3-deoxy -D-manno-octulosonic -acid 8-phosphate synthase (EC 2.5.1.55), encoded by kdsA or kdsA.
- H2O + 3-Deoxy-D-manno-octulosonate 8-phosphate → 3-Deoxy-D-manno-2-octulosonate + Phosphate in the cytosol. 3-deoxy-manno-octulosonate-8-phosphatase (EC 3.1.3.45), encoded by ACZ5DL_RS17685.
- CTP + 3-Deoxy-D-manno-2-octulosonate → CMP-3-deoxy-D-manno-octulosonate + Diphosphate in the cytosol. 3-deoxy-manno-octulosonate cytidylyltransferase (EC 2.7.7.38), encoded by kdsB.
- CMP-3-deoxy-D-manno-octulosonate + 2,3,2'3'-Tetrakis(beta-hydroxymyristoyl)-D-glucosaminyl-1,6-beta-D-glucosamine 1,4'-bisphosphate → CMP + H+ + KDO-lipid IV(A) in the cytosol. 3-deoxy-D-manno-octulosonic acid transferase (EC 2.4.99.12), encoded by waaA.
- CMP-3-deoxy-D-manno-octulosonate + KDO-lipid IV(A) → CMP + H+ + KDO(2)-lipid IV(A) in the cytosol. 3-deoxy-D-manno-octulosonic acid transferase (EC 2.4.99.13), encoded by waaA.
- Dodecanoyl-ACP (n-C12:0ACP) + KDO(2)-lipid IV(A) → Acyl carrier protein + KDO(2)-lipid IV(A) with laurate in the cytosol. Endotoxin Synthesis (lauroyl transferase) (EC 2.3.1.241), encoded by ACZ5DL_RS07205.
- (R)-3-Hydroxytetradecanoyl-[acyl-carrier protein] + UDP-N-acetyl-D-glucosamine ⇌ Acyl carrier protein + UDP-3-O-(3-hydroxytetradecanoyl)-N-acetylglucosamine in the cytosol. UDP-N-acetylglucosamine acyltransferase (EC 2.3.1.129), encoded by lpxA or (acpP and lpxA).
- H2O + UDP-3-O-(3-hydroxytetradecanoyl)-N-acetylglucosamine → Acetate + UDP-3-O-(3-hydroxytetradecanoyl)-D-glucosamine in the cytosol. UDP-3-O-acetylglucosamine deacetylase (EC 3.5.1.108), encoded by lpxC.
- (R)-3-Hydroxytetradecanoyl-[acyl-carrier protein] + UDP-3-O-(3-hydroxytetradecanoyl)-D-glucosamine → Acyl carrier protein + H+ + UDP-2,3-bis(3-hydroxytetradecanoyl)glucosamine in the cytosol. UDP-3-O-(3-hydroxymyristoyl)glucosamine acyltransferase (EC 2.3.1.191), encoded by lpxD.
- 2,3-Bis(3-hydroxytetradecanoyl)-beta-D-glucosaminyl 1-phosphate + UDP-2,3-bis(3-hydroxytetradecanoyl)glucosamine → H+ + Lipid A Disaccharide + UDP in the cytosol. Lipid A disaccaride synthase (EC 2.4.1.182), encoded by lpxB.
- ATP + Lipid A Disaccharide → ADP + H+ + 2,3,2'3'-Tetrakis(beta-hydroxymyristoyl)-D-glucosaminyl-1,6-beta-D-glucosamine 1,4'-bisphosphate in the cytosol. Tetraacyldisaccharide 4'kinase (EC 2.7.1.130), encoded by lpxK.
- H2O + UDP-2,3-bis(3-hydroxytetradecanoyl)glucosamine → 2 H+ + 2,3-Bis(3-hydroxytetradecanoyl)-beta-D-glucosaminyl 1-phosphate + UMP in the cytosol. UDP-sugar hydrolase (EC 3.6.1.54), encoded by lpxH or ACZ5DL_RS08290.
- KDO(2)-lipid IV(A) with laurate + Myristoyl-ACP (n-C14:0ACP) → Acyl carrier protein + KDO(2)-lipid (A) in the cytosol. Endotoxin Synthesis (myristoyl transferase) (EC 2.3.1.243), no gene assigned.
- ADP-L-glycero-D-manno-heptose + KDO(2)-lipid (A) → ADP + H+ + Heptosyl-kdo2-lipidA in the cytosol. Heptosyltransferase I (LPS core synthesis) (EC 2.4), encoded by waaC.
- ADP-L-glycero-D-manno-heptose + Heptosyl-kdo2-lipidA → ADP + H+ + Heptosyl-heptosyl-kdo2-lipidA in the cytosol. Heptosyltransferase II (LPS core synthesis) (EC 2), encoded by waaF.
- ATP + Heptosyl-heptosyl-kdo2-lipidA → ADP + H+ + Phospho-heptosyl-heptosyl-kdo2-lipidA in the cytosol. LPS heptose kinase I (LPS core synthesis), encoded by rfaP.
- ADP-L-glycero-D-manno-heptose + Phospho-heptosyl-heptosyl-kdo2-lipidA → ADP + H+ + Heptosyl-phospho-heptosyl-heptosyl-kdo2-lipidA in the cytosol. Heptosyltransferase III (LPS core synthesis), no gene assigned.
- ATP + Heptosyl-phospho-heptosyl-heptosyl-kdo2-lipidA → ADP + H+ + Phospho-heptosyl-phospho-heptosyl-heptosyl-kdo2-lipidA in the cytosol. LPS heptose kinase II (LPS core synthesis), no gene assigned.
- CMP-3-deoxy-D-manno-octulosonate + Phospho-heptosyl-phospho-heptosyl-heptosyl-kdo2-lipidA → CMP + H+ + Kdo-phospho-heptosyl-phospho-heptosyl-heptosyl-kdo2-lipidA in the cytosol. 3-deoxy-D-manno-octulosonic acid transferase III (LPS core biosynthesis), no gene assigned.
- DTDP-L-rhamnose + Kdo-phospho-heptosyl-phospho-heptosyl-heptosyl-kdo2-lipidA → DTDP + H+ + Inner core oligosaccharide lipid A (E coli) in the cytosol. Rhamnosyltransferase I (LPS core biosynthesis), no gene assigned.
- Inner core oligosaccharide lipid A (E coli) + UDPglucose → Glucosyl-inner core oligosaccharide lipid A + H+ + UDP in the cytosol. Glucosyltransferase I (LPS core synthesis), encoded by ACZ5DL_RS02535.
- Glucosyl-inner core oligosaccharide lipid A + UDPglucose → Galactosyl-glucosyl-inner core oligosaccharide lipid A + H+ + UDP in the cytosol. Galactosyltransferase I (LPS core synthesis), no gene assigned.
- Galactosyl-glucosyl-inner core oligosaccharide lipid A + UDPglucose → Glucosyl-galactosyl-glucosyl-inner core oligosaccharide lipid A + H+ + UDP in the cytosol. Glucosyltransferase II (LPS core synthesis), encoded by ACZ5DL_RS02575.
- Glucosyl-galactosyl-glucosyl-inner core oligosaccharide lipid A + UDPglucose → Glucosyl-glucosyl-galactosyl-glucosyl-inner core oligosaccharide lipid A + H+ + UDP in the cytosol. Glucosyltransferase III (LPS core synthesis), no gene assigned.
- ADP-L-glycero-D-manno-heptose + Glucosyl-glucosyl-galactosyl-glucosyl-inner core oligosaccharide lipid A → ADP + Core oligosaccharide lipid A + H+ in the cytosol. Heptosyltransferase IV (LPS core synthesis) (EC 2.4.1.56), no gene assigned.
- ATP [cytosol] + Core oligosaccharide lipid A [cytosol] + H2O [cytosol] → ADP [cytosol] + H+ [cytosol] + Phosphate [cytosol] + Core oligosaccharide lipid A [periplasm]. Core oligosaccharide lipid A transport via ABC system (periplasm), encoded by WP_012700536.1.
- Core oligosaccharide lipid A [periplasm] → Core oligosaccharide lipid A [extracellular space]. Core oligosaccharide lipid A transport via vector (periplasm to extracellular), no gene assigned.
- ATP [cytosol] + H2O [cytosol] + KDO(2)-lipid (A) [cytosol] → ADP [cytosol] + H+ [cytosol] + Phosphate [cytosol] + KDO(2)-lipid (A) [periplasm]. Lipid A transport via ABC system (periplasm), encoded by ACZ5DL_RS18080 or WP_012700536.1.
- KDO(2)-lipid (A) + Phosphatidylethanolamine (dihexadec-9enoyl, n-C16:1) → 1,2-Diacyl-sn-glycerol (dihexadec-9-enoyl, n-C16:1) + Phosphoethanolamine KDO(2)-lipid (A) in the periplasm. Phosphoethanolamine transferase (c-C16:1), encoded by cptA.
- Phosphoethanolamine KDO(2)-lipid (A) [periplasm] → Phosphoethanolamine KDO(2)-lipid (A) [extracellular space]. Phosphoethanolamine lipid A transport via vector (periplasm to extracellular), no gene assigned.
- KDO(2)-lipid (A) + Phosphatidylethanolamine (dioctadec-11-enoyl, n-C18:1) → 1,2-Diacyl-sn-glycerol (dioctadec-11-enoyl, n-C18:1) + Phosphoethanolamine KDO(2)-lipid (A) in the periplasm. Phosphoethanolamine transferase (c-C16:1), encoded by cptA.
- Cis-hexadec-9-enoyl-[acyl-carrier protein] (n-C16:1) + KDO(2)-lipid IV(A) → Acyl carrier protein + KDO(2)-lipid IV(A) with palmitoleoyl in the cytosol. Endotoxin Synthesis (palmitoleoyl ACP), encoded by ACZ5DL_RS07205.
- KDO(2)-lipid IV(A) with palmitoleoyl + Myristoyl-ACP (n-C14:0ACP) → Acyl carrier protein + Cold adapted KDO(2)-lipid (A) in the cytosol. Endotoxin Synthesis (myristoyl transferase), no gene assigned.
- ATP [cytosol] + H2O [cytosol] + Cold adapted KDO(2)-lipid (A) [cytosol] → ADP [cytosol] + H+ [cytosol] + Phosphate [cytosol] + Cold adapted KDO(2)-lipid (A) [periplasm]. Lipid (cold) A transport via ABC system (periplasm), encoded by WP_012700536.1.
- Cold adapted KDO(2)-lipid (A) [periplasm] → Cold adapted KDO(2)-lipid (A) [extracellular space]. Cold lipid A transport via vector (periplasm to extracellular), no gene assigned.
- Sedoheptulose 7-phosphate → D-Glycero-D-manno-heptose 7-phosphate in the cytosol. Sedoheptulose 7-phosphate isomerase (EC 5.3.1.28), encoded by hexR or ACZ5DL_RS17540.
- ATP + D-Glycero-D-manno-heptose 7-phosphate → ADP + D-Glycero-D-manno-heptose 1,7-bisphosphate + H+ in the cytosol. D-glycero-D-manno-heptose 7-phosphate kinase, encoded by WP_012701490.1 or hldE.
- D-Glycero-D-manno-heptose 1,7-bisphosphate + H2O → D-Glycero-D-manno-heptose 1-phosphate + Phosphate in the cytosol. D-glycero-D-manno-heptose 1,7-bisphosphate phosphatase, no gene assigned.
- ATP + D-Glycero-D-manno-heptose 1-phosphate + H+ → ADP-D-glycero-D-manno-heptose + Diphosphate in the cytosol. D-glycero-D-manno-hepose 1-phosphate adenyltransferase (EC 2.7.7.70), encoded by WP_012701490.1 or hldE.
- ADP-D-glycero-D-manno-heptose → ADP-L-glycero-D-manno-heptose in the cytosol. ADP-D-glycero-D-manno-heptose epimerase (EC 5.1.3.20), no gene assigned.